One subsystem of Pseudomonas_aeruginosa_BLD14_SEED_model (liaochen1988/Source_code_for_Pseudomonas_Metabolomics_Paper), a genome-scale metabolic model of Pseudomonas aeruginosa: 6 reactions and 7 genes.
The model file names no subsystems; reactions are grouped by the subsystem or pathway that their identifiers have in BiGG, VMH, KEGG or MetaCyc, so a group may be only a fragment of its pathway.

1. dTTP:alpha-D-glucose-1-phosphate thymidylyltransferase, EC 2.7.7.24
   Glucose-1-phosphate + TTP ⇌ PPi + dTDPglucose  (cytosol_0)
   Genes: fig|287.6640.peg.6153

2. dTDPglucose 4,6-hydro-lyase, EC 4.2.1.46
   dTDPglucose → H2O + dTDP-4-oxo-6-deoxy-D-glucose  (cytosol_0)
   Genes: fig|287.6640.peg.6151

3. dTDP-4-dehydro-6-deoxy-D-glucose 3,5-epimerase, EC 5.1.3.13
   dTDP-4-oxo-6-deoxy-D-glucose ⇌ dTDP-4-oxo-L-rhamnose  (cytosol_0)
   Genes: fig|287.6640.peg.6154

4. dTDP-6-deoxy-L-mannose:NADP+ 4-oxidoreductase, EC 1.1.1.133
   NADP + dTDP-rhamnose ⇌ NADPH + H+ + dTDP-4-oxo-L-rhamnose  (cytosol_0)
   Genes: (fig|287.6640.peg.963 or fig|287.6640.peg.6152) or (fig|287.6640.peg.6152 or fig|287.6640.peg.963)

5. 1D myo Inositol 3 phosphate phosphohydrolase, EC 3.1.3.25
   H2O + Inositol 3-phosphate → Phosphate + L-Inositol  (cytosol_0)
   Genes: fig|287.6640.peg.1234

6. ATP:D-glucose 6-phosphotransferase, EC 2.7.1.1, 2.7.1.2
   ATP + D-Glucose ⇌ ADP + H+ + D-glucose-6-phosphate  (cytosol_0)
   Genes: fig|287.6640.peg.1909

Genes: fig|287.6640.peg.6154, fig|287.6640.peg.6151, fig|287.6640.peg.6153, fig|287.6640.peg.1234, fig|287.6640.peg.1909, fig|287.6640.peg.963, fig|287.6640.peg.6152

Subsystem: Streptomycin biosynthesis